Pyrimidine catabolism in an organism or community that the file does not name
Subsystem of SRR9205751.asm1 (Gibbons-Lab/2021_microbiome_course_data), a genome-scale metabolic model of an organism or community that the file does not name. It holds 3 reactions and 3 genes.
The model file names no subsystems; reactions are grouped by the subsystem or pathway that their identifiers have in BiGG, VMH, KEGG or MetaCyc, so a group may be only a fragment of its pathway.

- 5,6-Dihydrothymine + H2O -> 3-Ureidoisobutyrate + H+ in the cytosol. Dihydropyrimidinase (dihydrothymine) (EC 3.5.2.2), encoded by k141_16_62.
- 5,6-dihydrouracil + NADP+ <-> H+ + NADPH + Uracil in the cytosol. Dihydrouracil dehydrogenase (NADP) (EC 1.3.1.2), encoded by k141_103_7 or (k141_103_7 and k141_27_78).
- 5,6-Dihydrothymine + NADP+ <-> H+ + NADPH + Thymine in the cytosol. Dihydrothymin dehydrogenase (NADP) (EC 1.3.1.2), encoded by k141_103_7 or (k141_103_7 and k141_27_78).